E. coli iJR904 (bioasp/meneco-pp): Nitrogen metabolism
Organism: an organism or community that the file does not name
10 reactions.
The model file names no subsystems; reactions are grouped by the subsystem or pathway that their identifiers have in BiGG, VMH, KEGG or MetaCyc, so a group may be only a fragment of its pathway.

reaction | equation | compartment | EC | gene rule | PMID
42A12BOOXpp: 4-(2-Aminoethyl)-1,2-benzenediol:oxygen oxidoreductase(deaminating)(flavin-containing) | Dopamine + H2O + O2 => Hydrogen peroxide + 3,4-Dihydroxyphenylacetaldehyde + Ammonium | periplasm | 1.4.3.21, 1.4.3.4, 1.4.9.2 | - | -
CYNTAH: Cyanate aminohydrolase | Cyanate + 3 H+ + Bicarbonate => 2 CO2 + Ammonium | cytosol | 4.2.1.104 | - | -
NHFRBO: NADH:flavorubredoxin oxidoreductase | H+ + NADH + 2 Nitric oxide => H2O + NAD+ + Nitrous oxide | cytosol | 1.7.1.14 | - | -
NO3R1bpp: Nitrate reductase (Ubiquinol-8) | Nitrate [periplasm] + Ubiquinol-8 [cytosol] => Nitrite [periplasm] + Ubiquinone-8 [cytosol] + H2O [periplasm] | several | - | - | -
NTRIR3pp: Nitrite Reductase (Ubiquinole-8, periplasm) | 2 H+ [periplasm] + Nitrite [periplasm] + 3 Ubiquinol-8 [cytosol] => Ammonium [periplasm] + 3 Ubiquinone-8 [cytosol] + 2 H2O [periplasm] | several | - | - | -
NO3R2bpp: Nitrate reductase (Menaquinol-8) (periplasm) | Menaquinol 8 [cytosol] + Nitrate [periplasm] => Menaquinone 8 [cytosol] + Nitrite [periplasm] + H2O [periplasm] | several | 1.7.99.4 | - | -
NODOx: Nitric oxide dioxygenase | NADH + 2 Nitric oxide + 2 O2 => H+ + 2 Nitrate + NAD+ | cytosol | 1.14.12.17 | - | -
NODOy: Nitric oxide dioxygenase | NADPH + 2 Nitric oxide + 2 O2 => NADP+ + H+ + 2 Nitrate | cytosol | 1.14.12.17 | - | -
OXAMTC: Oxamate transcarbamoylase | Oxalureate + Phosphate => Carbamoyl phosphate + Oxamate | cytosol | 2.1.3.5 | - | -
TYROXDApp: Tyramine:oxygen oxidoreductase(deaminating)(flavin-containing) (periplasm) | H2O + O2 + Tyramine => 4-Hydroxyphenylacetaldehyde + Hydrogen peroxide + Ammonium | periplasm | 1.4.3.21, 1.4.3.22, 1.4.3.4 | - | -